Lactobacillus plantarum strain Lp813 (Tjmoutinho/Lactobacillus): D-Glutamine and D-glutamate metabolism
Organism: Lactiplantibacillus plantarum
3 reactions and 3 genes.
The model file names no subsystems; reactions are grouped by the subsystem or pathway that their identifiers have in BiGG, VMH, KEGG or MetaCyc, so a group may be only a fragment of its pathway.

1. glutamate racemase (rxn00193_c), EC 5.1.1.3
   L-Glutamate <=> D-Glutamate  (cytosol)
   Genes: 1590_._485_._peg_._2348 or 1590_._485_._peg_._1055

2. UDP-N-acetylmuramoyl-L-alanine:D-glutamate ligase(ADP-forming) (rxn02008_c), EC 6.3.2.9
   ATP + D-Glutamate + UDP-N-acetylmuramoyl-L-alanine => ADP + Phosphate + H+ + UDP-N-acetylmuramoyl-L-alanyl-D-glutamate  (cytosol)
   Genes: 1590_._485_._peg_._1065

3. UDP-N-acetylmuramate:L-alanine ligase (ADP-forming) (rxn02286_c), EC 6.3.2.8
   ATP + L-Alanine + UDP-MurNAc => ADP + Phosphate + H+ + UDP-N-acetylmuramoyl-L-alanine  (cytosol)

Genes: 1590_._485_._peg_._1065, 1590_._485_._peg_._2348, 1590_._485_._peg_._1055